Arginine and proline metabolism in Escherichia coli E110019
Subsystem of AGORA2 Escherichia coli E110019, a genome-scale metabolic model of Escherichia coli E110019, version 2.01. It holds 43 reactions and 74 genes.

reaction | equation | compartment | EC | gene rule | PMID
1-Pyrroline-4-hydroxy-2-carboxylate aminohydrolase (decyclizing) | 1-Pyrroline-4-hydroxy-2-carboxylate + H2O + H+ ⇌ 2,5-Dioxopentanoate + Ammonium | cytosol | 3.5.4.22 | ECE110019_RS09175 | -
5-deoxyadenosine nuclosidase | 5-Deoxyadenosine + H2O → 5-deoxyribose + Adenine | cytosol | - | - | -
acetylglutamate kinase | N-acetyl-L-glutamate(2-) + ATP → N-acetyl-L-gamma-glutamyl phosphate(3-) + ADP | cytosol | 2.7.2.8 | (WP_001295507.1 or ECE110019_RS06550) or (ECE110019_RS06550 or WP_001295507.1) | -
Trans-aconitate methyltransferase | trans-Aconitate + S-Adenosyl-L-methionine → E-3-carboxy-2-pentenedioate 6-methyl ester + S-Adenosyl-L-homocysteine | cytosol | 2.1.1.144 | ECE110019_RS00570 or WP_001286554.1 | -
S-Adenosyl-L-methionine:[myelin-basic-protein]-arginine N-omega methyltransferase | S-Adenosyl-L-methionine + [Myeline basic protein] L-arginine ⇌ S-Adenosyl-L-homocysteine + H+ + [Myeline basic protein] N(omega)-methyl-L-arginine | cytosol | - | WP_000096008.1 | -
acetylornithine transaminase | N(2)-acetyl-L-ornithine + 2-Oxoglutarate ⇌ 2-acetamido-5-oxopentanoate + L-glutamate | cytosol | 2.6.1.11 | ECE110019_RS09885 | -
glutamate 5-kinase | ATP + L-glutamate → ADP + L-Glutamate 5-phosphate | cytosol | 2.7.2.11 | (WP_001285288.1 or ECE110019_RS09705) or (ECE110019_RS02185 or WP_001297162.1) | -
Glutamate-5-semialdehyde dehydrogenase, reversible | L-Glutamate 5-phosphate + H+ + NADPH ⇌ L-Glutamate 5-semialdehyde + NADP+ + phosphate | cytosol | 1.2.1.41 | ECE110019_RS09700 | -
Adenosylmethionine Decarboxylase | S-Adenosyl-L-methionine + H+ → S-Adenosylmethioninamine + CO2 | cytosol | 4.1.1.50 | ECE110019_RS23565 | -
allophanate hydrolase | Allophanate + H2O + 3 H+ → 2 CO2 + 2 Ammonium | cytosol | 3.5.1.54 | ECE110019_RS20340 and ECE110019_RS20335 | -
amidase | 4-Guanidinobutanamide + H2O → 4-Guanidinobutanoate + Ammonium | cytosol | 3.5.1.4 | ECE110019_RS09815 | -
L-Arginine:glycine amidinotransferase | 4-Aminobutanoate + L-arginine ⇌ 4-Guanidinobutanoate + Ornithine | cytosol | - | ECE110019_RS06490 or ECE110019_RS08190 or ECE110019_RS13150 or ECE110019_RS20145 | -
amidase | H2O + 2-Phenylacetamide → Ammonium + phenylacetate | cytosol | 3.5.1.4 | ECE110019_RS09815 | -
amidase | Acetamide + H2O → Acetate + Ammonium | cytosol | 3.5.1.4 | ECE110019_RS09815 | -
amidase | Acrylamide + H2O → acrylate + Ammonium | cytosol | 3.5.1.4 | ECE110019_RS09815 | -
arginine decarboxylase | L-arginine + H+ → agmatinium(2+) + CO2 | cytosol | 4.1.1.19 | ECE110019_RS05395 or ECE110019_RS03160 or (WP_000978647.1 or WP_001295380.1) | -
agmatinase | agmatinium(2+) + H2O → Putrescine + Urea | cytosol | 3.5.3.11 | WP_000105559.1 or ECE110019_RS03170 | -
Spermidine:putrescine 4-aminobutyltransferase | Putrescine + Spermidine ⇌ trimethylenediaminium + Homospermidine | cytosol | - | WP_001297633.1 or ECE110019_RS06445 | -
Putrescine:putrescine 4-aminobutyltransferase (ammonia-forming) | 2 Putrescine ⇌ Homospermidine + Ammonium | cytosol | - | WP_001297633.1 or ECE110019_RS06445 | -
Putrescine Transaminase | 2-Oxoglutarate + Putrescine → 4-Aminobutanal + L-glutamate | cytosol | 2.6.1.29 | ECE110019_RS02405 or WP_001297164.1 | -
urease | H2O + 2 H+ + Urea → CO2 + 2 Ammonium | cytosol | 3.5.1.5 | (ECE110019_RS20720 and ECE110019_RS20715 and ECE110019_RS20725) or ((WP_001021388.1 or ECE110019_RS20700) and (WP_001142971.1 or ECE110019_RS20705) and ECE110019_RS20730 and (ECE110019_RS20710 or WP_000966485.1)) | -
Arginine racemase | L-arginine ⇌ D-arginine | cytosol | - | ECE110019_RS15180 or ECE110019_RS05925 | -
Arginine succinyltransferase | L-arginine + Succinyl-CoA → CoA + H+ + N2-Succinyl-L-arginine | cytosol | 2.3.1.109 | ECE110019_RS10800 or WP_000989414.1 | -
Succinylarginine dihydrolase | 2 H2O + 2 H+ + N2-Succinyl-L-arginine → CO2 + 2 Ammonium + N2-Succinyl-L-ornithine | cytosol | 2.6.1.69 | WP_000995005.1 or ECE110019_RS10810 | -
Succinylornithine transaminase | 2-Oxoglutarate + N2-Succinyl-L-ornithine → L-glutamate + N2-Succinyl-L-glutamate 5-semialdehyde | cytosol | 2.6.1.81 | ECE110019_RS10795 | -
Succinylglutamic semialdehyde dehydrogenase | H2O + NAD+ + N2-Succinyl-L-glutamate 5-semialdehyde → 2 H+ + NADH + N2-Succinyl-L-glutamate | cytosol | 1.2.1.71 | ECE110019_RS10805 | -
Succinylglutamate desuccinylase | H2O + N2-Succinyl-L-glutamate → L-glutamate + Succinate | cytosol | 3.5.1.96 | (WP_000368506.1 or ECE110019_RS10815) or (ECE110019_RS10815 or WP_000368506.1) | -
Carbamate kinase | ATP + CO2 + Ammonium → ADP + Carbamoyl phosphate + 2 H+ | cytosol | - | WP_000661650.1 or WP_000037977.1 or ECE110019_RS09535 or ECE110019_RS04295 or WP_000855388.1 | -
N-acetylornithine carbamoyltransferase | N(2)-acetyl-L-ornithine + Carbamoyl phosphate → N-Acetyl-L-citrulline + phosphate | cytosol | 2.1.3.9 | WP_000098609.1 or WP_000087260.1 or ECE110019_RS03180 or ECE110019_RS08185 | -
Creatinine iminohydrolase | creatinine + H2O + H+ ⇌ N-Methylhydantoin + Ammonium | cytosol | - | WP_001176295.1 or ECE110019_RS16285 | -
L-Erythro-4-Hydroxyglutamate:2-Oxoglutarate Aminotransferase | 2-Oxoglutarate + erythro-4-hydroxy-L-glutamate(1-) → 4-hydroxy-2-oxoglutarate(2-) + L-glutamate | cytosol | 2.6.1.1 | ECE110019_RS20825 | -
2-dehydro-3-deoxy-phosphogluconate aldolase | 4-hydroxy-2-oxoglutarate(2-) ⇌ glyoxylate + Pyruvate | cytosol | 4.1.2.14 | (ECE110019_RS16145 and ECE110019_RS16145) or ECE110019_RS16145 | -
gamma-glutamyl-gamma aminobutyric acid dehydrogenase | gamma-glutamyl-gamma-butyraldehyde + H2O + NADP+ ⇌ gamma-glutamyl-gamma aminobutyric acid + 2 H+ + NADPH | cytosol | 1.2.1.- | ECE110019_RS01735 or (ECE110019_RS10280 or WP_000799956.1 or WP_001289165.1) | -
Gamma-glutamyl-gamma aminobutyric acid dehydrogenase, NAD | gamma-glutamyl-gamma-butyraldehyde + H2O + NAD+ ⇌ gamma-glutamyl-gamma aminobutyric acid + 2 H+ + NADH | cytosol | 1.2.1.- | ECE110019_RS01735 or (ECE110019_RS10280 or WP_000799956.1 or WP_001289165.1) | -
methylthioadenosine nucleosidase | 5-Methylthioadenosine + H2O → 5-Methylthio-D-ribose + Adenine | cytosol | 3.2.2.16 | ECE110019_RS03500 and ECE110019_RS03500 | -
L-ProlineNADP+ 5-oxidoreductase | NADP+ + L-proline ⇌ 1-Pyrroline-5-carboxylate + 2 H+ + NADPH | cytosol | 1.5.1.2 | WP_001295331.1 or ECE110019_RS09320 | -
L-ProlineNAD+ 5-Oxidoreductase | NAD+ + L-proline → 1-Pyrroline-5-carboxylate + 2 H+ + NADH | cytosol | 1.5.1.2, 1.5.99.8 | WP_001295331.1 or ECE110019_RS09320 | -
Proline Dehydrogenase | FAD + L-proline → 1-Pyrroline-5-carboxylate + FADH2 + H+ | cytosol | 1.5.-.-, 1.5.99.8 | ECE110019_RS21105 | -
Proline dehydrogenase (trans-4-Hydroxy-L-proline) | trans-4-hydroxy-L-proline + FAD ⇌ L-1-Pyrroline-3-hydroxy-5-carboxylate + FADH2 + H+ | cytosol | 1.5.99.8 | ECE110019_RS21105 | -
Glutathionylspermidine amidase | Glutathionylspermidine + H2O → Reduced glutathione + Spermidine | cytosol | 3.5.1.78 | ECE110019_RS02825 | -
Glutathionylspermidine synthetase | ATP + Reduced glutathione + Spermidine → ADP + Glutathionylspermidine + H+ + phosphate | cytosol | 6.3.1.8 | ECE110019_RS02825 | -
Spermidine acetyltransferase | Acetyl-CoA + Spermidine → N(1)-acetylspermidinium(2+) + CoA + H+ | cytosol | 2.3.1.57 | ECE110019_RS00105 or WP_001138581.1 | -
Spermidine acetyltransferase (N8) | Acetyl-CoA + Spermidine → CoA + H+ + N(8)-acetylspermidinium(2+) | cytosol | 2.3.1.57, 2.6.1.29 | WP_001138581.1 or ECE110019_RS00105 | -

Genes: ECE110019_RS09175, WP_001295507.1, ECE110019_RS06550, WP_000098609.1, WP_000087260.1, ECE110019_RS03180, ECE110019_RS08185, ECE110019_RS00570, WP_001286554.1, ECE110019_RS09885, ECE110019_RS23565, WP_000105559.1, ECE110019_RS03170, ECE110019_RS20340, ECE110019_RS20335, ECE110019_RS09815, ECE110019_RS06490, ECE110019_RS08190, ECE110019_RS13150, ECE110019_RS20145, ECE110019_RS05395, ECE110019_RS03160, WP_000978647.1, WP_001295380.1, ECE110019_RS15180, ECE110019_RS05925, ECE110019_RS10800, WP_000989414.1, WP_000661650.1, WP_000037977.1, ECE110019_RS09535, ECE110019_RS04295, WP_000855388.1, WP_001176295.1, ECE110019_RS16285, ECE110019_RS16145, ECE110019_RS20825, ECE110019_RS09700, ECE110019_RS01735, ECE110019_RS10280, WP_000799956.1, WP_001289165.1, WP_001285288.1, ECE110019_RS09705, ECE110019_RS02185, WP_001297162.1, ECE110019_RS02825, WP_000096008.1, ECE110019_RS03500, WP_001295331.1, ECE110019_RS09320, ECE110019_RS21105, WP_001297633.1, ECE110019_RS06445, ECE110019_RS02405, WP_001297164.1, WP_000995005.1, ECE110019_RS10810, WP_000368506.1, ECE110019_RS10815, ECE110019_RS10805, ECE110019_RS10795, ECE110019_RS00105, WP_001138581.1, ECE110019_RS20720, ECE110019_RS20715, ECE110019_RS20725, WP_001021388.1, ECE110019_RS20700, WP_001142971.1, ECE110019_RS20705, ECE110019_RS20730, ECE110019_RS20710, WP_000966485.1